A KEGG organism pathway
Organism: Streptococcus suis P1/7 (serotype 2) (Prokaryotes > Bacteria > Bacilli > Streptococcus)
Projected from a reference pathway through KEGG orthologs, so not all of it need apply to this organism.

Reactions:
* L-Selenocysteine => L-Alanine + Hydrogen selenide. L-Selenocysteine + Reduced acceptor <=> Hydrogen selenide + L-Alanine + Acceptor (R03599, EC 4.4.1.16). Catalysed by cysteine desulfurase / selenocysteine lyase: csdB (SSU1669).
* L-Selenocysteine => L-Selenocystathionine. O-Phosphorylhomoserine + L-Selenocysteine <=> L-Selenocystathionine + Orthophosphate (R04944, EC 2.5.1.48). Catalysed by cystathionine gamma-synthase: SSU1376.
* L-Selenocystathionine => Selenohomocysteine. L-Selenocystathionine + H2O <=> Selenohomocysteine + Ammonia + Pyruvate (R04941, EC 4.4.1.13). Catalysed by cysteine-S-conjugate beta-lyase: SSU1375.
* Selenohomocysteine => L-Selenomethionine. Selenohomocysteine + 5-Methyltetrahydropteroyltri-L-glutamate <=> L-Selenomethionine + Tetrahydropteroyltri-L-glutamate (R09365, EC 2.1.1.14). Catalysed by 5-methyltetrahydropteroyltriglutamate--homocysteine methyltransferase: metE (SSU1579).
* L-Selenomethionine => Selenomethionyl-tRNA(Met). ATP + L-Selenomethionine + tRNA(Met) <=> AMP + Diphosphate + Selenomethionyl-tRNA(Met) (R04773, EC 6.1.1.10). Catalysed by methionyl-tRNA synthetase: metG (SSU1084).
* L-Selenocysteine => L-Selenocystathionine. O-Succinyl-L-homoserine + L-Selenocysteine <=> L-Selenocystathionine + Succinate (R04946, EC 2.5.1.48). Catalysed by cystathionine gamma-synthase: SSU1376.
* Selenite => Hydrogen selenide. Hydrogen selenide + 3 NADP+ + 3 H2O <=> Selenite + 3 NADPH + 5 H+ (R03596, EC 1.8.1.9). Catalysed by thioredoxin reductase (NADPH): SSU1543.
* Methylselenic acid => Methaneselenol. 2 NADPH + 2 H+ + Methylselenic acid <=> 2 NADP+ + 2 H2O + Methaneselenol (R09372, EC 1.8.1.9). Catalysed by thioredoxin reductase (NADPH): SSU1543.

The pathway described above: Selenocompound metabolism - Streptococcus suis P1/7 (serotype 2)
KEGG pathway ssi00450
Class: Metabolism > Metabolism of other amino acids
